A KEGG organism pathway
Organism: Methylomonas sp. DH-1 (Prokaryotes > Bacteria > other Gammaproteobacteria > Methylomonas)
Genes are placed on KEGG's reference pathway by orthology. The organism may not use every step.
Only part of this genome's gene assignments is listed here.

Reactions
  Ethanolamine <=> Acetaldehyde. Ethanolamine <=> Acetaldehyde + Ammonia (R00749, EC 4.3.1.7). Catalysed by ethanolamine ammonia-lyase large subunit: AYM39_13660.
  CDP-diacylglycerol => Phosphatidylglycerophosphate. CDP-diacylglycerol + sn-Glycerol 3-phosphate <=> CMP + Phosphatidylglycerophosphate (R01801, EC 2.7.8.5). Catalysed by CDP-diacylglycerol---glycerol-3-phosphate 3-phosphatidyltransferase: AYM39_07720.
  Phosphatidylglycerophosphate => Phosphatidylglycerol. Phosphatidylglycerophosphate + H2O <=> Phosphatidylglycerol + Orthophosphate (R02029, EC 3.1.3.27). Catalysed by phosphatidylglycerophosphatase A: AYM39_12005.

The pathway described above: Glycerophospholipid metabolism - Methylomonas sp. DH-1
KEGG pathway mdh00564
Class: Metabolism > Lipid metabolism
